Nitrogen metabolism in Citrobacter amalonaticus Y19
Subsystem of AGORA2 Citrobacter amalonaticus Y19, a genome-scale metabolic model of Citrobacter amalonaticus Y19, version 2.01. It holds 5 reactions and 3 genes.

reaction | equation | compartment | EC | gene rule | PMID
carbamate hydro-lyase | Cyanate + Water → Carbamate | cytosol | 4.2.1.104 | g.240294.CDS.4014 | -
carbamate hydro-lyase | Carbamate + 2 proton ⇌ Carbon dioxide + Ammonium | cytosol | 4.2.1.104 | g.240294.CDS.4014 | -
nitric oxide dioxygenase | Nicotinamide adenine dinucleotide - reduced + 2 Nitric oxide + 2 O2 → proton + Nicotinamide adenine dinucleotide + 2 Nitrate | cytosol | 1.14.12.17 | g.240294.CDS.1019 | -
nitrate reductase NADPH | proton + Nicotinamide adenine dinucleotide phosphate - reduced + Nitrate → Water + Nicotinamide adenine dinucleotide phosphate + Nitrite | cytosol | 1.7.1.3 | g.240294.CDS.3117 | -
nitric oxide dioxygenase | Nicotinamide adenine dinucleotide phosphate - reduced + 2 Nitric oxide + 2 O2 → proton + Nicotinamide adenine dinucleotide phosphate + 2 Nitrate | cytosol | 1.14.12.17 | g.240294.CDS.1019 | -